One subsystem of 2702.150 (emmamglass/Gardnerella_Pangenome), a genome-scale metabolic model of Gardnerella vaginalis: 5 reactions and 8 genes.
The model file names no subsystems; reactions are grouped by the subsystem or pathway that their identifiers have in BiGG, VMH, KEGG or MetaCyc, so a group may be only a fragment of its pathway.
Identifiers like clj:CLJU_c08770 are KEGG genes, often of other species, which seem to stand in for this genome's matching genes.

1. Phosphatidylglycerol:Membrane-Derived-Oligosaccharide-D-Glucose Glycerophosphotransferase, EC 2.7.8.20
   Phosphatidylglycerol + Diglucosyl-diacylglycerol <=> Glycerophosphoglycoglycerolipid + 1,2-Diacyl-sn-glycerol  (cytosol)
   Genes: clj:CLJU_c08770

2. ATP:1,2-diacylglycerol 3-phosphotransferase, EC 2.7.1.107
   1,2-Diacyl-sn-glycerol + ATP <=> ADP + H+ + 1,2-diacyl-sn-glycerol 3-phosphate  (cytosol)
   Genes: bado:BBMN23_0398 or apr:Apre_0330

3. Acyl-Coa:1-Acyl-Sn-Glycerol-3-Phosphate 2-O-Acyltransferase, EC 2.3.1.51
   1,2-diacyl-sn-glycerol 3-phosphate + CoA + 2 H+ <=> 1-Acyl-sn-glycerol 3-phosphate + Acyl-CoA  (cytosol)
   Genes: gva:HMPREF0424_0688 or aey:CDG81_06980

4. UDPglucose:1,2-diacylglycerol 3-D-glucosyltransferase, EC 2.4.1.157, 2.4.1.336
   UDP-glucose + 1,2-Diacyl-sn-glycerol <=> Glcbeta1->3acyl2Gro + UDP  (cytosol)
   Genes: gva:HMPREF0424_1138

5. Sn-Glycerol-3-Phosphate Phosphohydrolase, EC 3.1.3.21
   Glycerol-3-phosphate + H2O => Glycerol + Phosphate  (cytosol)
   Genes: gva:HMPREF0424_0678 or gom:D7316_01316

Genes: gva:HMPREF0424_0688, aey:CDG81_06980, bado:BBMN23_0398, apr:Apre_0330, clj:CLJU_c08770, gva:HMPREF0424_1138, gva:HMPREF0424_0678, gom:D7316_01316

Subsystem: Glycerolipid metabolism